# Nonribosomal peptide structures - Limosilactobacillus reuteri I5007
KEGG pathway lrt01054
Organism: Limosilactobacillus reuteri I5007 (Prokaryotes > Bacteria > Bacilli > Limosilactobacillus)
Derived from the reference map by orthology, which does not show that the pathway is active here.
Class: Metabolism > Metabolism of terpenoids and polyketides

Genes
LRI_1656: aspartate racemase [K01779; EC 5.1.1.13]
